A KEGG organism pathway
Organism: Pseudoalteromonas sp. KAN5 (Prokaryotes > Bacteria > other Gammaproteobacteria > Pseudoalteromonas)
The steps and any description are KEGG's general ones. This genome's genes are matched to them by orthology.
Only part of this genome's gene assignments is listed here.

[Reactions]
- Acetyl-CoA <=> Acetoacetyl-CoA. 2 Acetyl-CoA <=> CoA + Acetoacetyl-CoA (R00238, EC 2.3.1.9). Catalysed by acetyl-CoA C-acetyltransferase: ivdA (KAN5_12070).
- (S)-3-Hydroxy-3-methylglutaryl-CoA => Acetoacetate + Acetyl-CoA. (S)-3-Hydroxy-3-methylglutaryl-CoA <=> Acetyl-CoA + Acetoacetate (R01360, EC 4.1.3.4). Catalysed by hydroxymethylglutaryl-CoA lyase: KAN5_12130.
- Acetoacetate <=> Acetoacetyl-CoA. Succinyl-CoA + Acetoacetate <=> Succinate + Acetoacetyl-CoA (R00410, EC 2.8.3.5). Catalysed by 3-oxoacid CoA-transferase subunit A: dhcA (KAN5_12140); 3-oxoacid CoA-transferase subunit B: liuG (KAN5_12150).
- Succinate <=> Fumarate. Quinone + Succinate <=> Hydroquinone + Fumarate (R02164, EC 1.3.5.1). Catalysed by succinate dehydrogenase flavoprotein subunit: sdhA (KAN5_12590); succinate dehydrogenase iron-sulfur subunit: sdhB (KAN5_12580); succinate dehydrogenase cytochrome b subunit: sdhC (KAN5_12610); succinate dehydrogenase membrane anchor subunit: sdhD (KAN5_12600).
- Pyruvate => (S)-2-Acetolactate. (S)-2-Acetolactate + CO2 <=> 2 Pyruvate (R00226, EC 2.2.1.6). Catalysed by acetolactate synthase I/II/III large subunit: ilvG (KAN5_31760); acetolactate synthase II small subunit: ilvM (KAN5_31770).
- Crotonoyl-CoA => Butanoyl-CoA. Butanoyl-CoA + NAD+ <=> Crotonoyl-CoA + NADH + H+ (R01171, EC 1.3.1.44). Catalysed by enoyl-[acyl-carrier protein] reductase / trans-2-enoyl-CoA reductase (NAD+): fabV (KAN5_02330).
- Crotonoyl-CoA <=> (S)-3-Hydroxybutanoyl-CoA. (S)-3-Hydroxybutanoyl-CoA <=> Crotonoyl-CoA + H2O (R03026, EC 4.2.1.17). Catalysed by 3-hydroxyacyl-CoA dehydrogenase / enoyl-CoA hydratase / 3-hydroxybutyryl-CoA epimerase: fadJ (KAN5_17380); 3-hydroxyacyl-CoA dehydrogenase / enoyl-CoA hydratase / 3-hydroxybutyryl-CoA epimerase / enoyl-CoA isomerase: fadB (KAN5_28000).
- (S)-3-Hydroxybutanoyl-CoA <=> Acetoacetyl-CoA. (S)-3-Hydroxybutanoyl-CoA + NAD+ <=> Acetoacetyl-CoA + NADH + H+ (R01975, EC 1.1.1.35). Catalysed by 3-hydroxyacyl-CoA dehydrogenase / enoyl-CoA hydratase / 3-hydroxybutyryl-CoA epimerase: fadJ; 3-hydroxyacyl-CoA dehydrogenase / enoyl-CoA hydratase / 3-hydroxybutyryl-CoA epimerase / enoyl-CoA isomerase: fadB.
- (S)-3-Hydroxybutanoyl-CoA <=> (R)-3-Hydroxybutanoyl-CoA (R03276, EC 5.1.2.3). Catalysed by 3-hydroxyacyl-CoA dehydrogenase / enoyl-CoA hydratase / 3-hydroxybutyryl-CoA epimerase: fadJ; 3-hydroxyacyl-CoA dehydrogenase / enoyl-CoA hydratase / 3-hydroxybutyryl-CoA epimerase / enoyl-CoA isomerase: fadB.
- Glutaconyl-1-CoA => Crotonoyl-CoA. Glutaconyl-1-CoA <=> Crotonoyl-CoA + CO2 (R03028, EC 1.3.8.6, 7.2.4.5). Catalysed by carboxybiotin decarboxylase: oadB (KAN5_19910).

Name of this pathway: Butanoate metabolism - Pseudoalteromonas sp. KAN5
KEGG pathway pska00650
Class: Metabolism > Carbohydrate metabolism
